EMBL GEMs Mycobacterium vanbaalenii PYR 1: Alanine and Aspartate Metabolism
Organism: Mycobacterium vanbaalenii PYR 1
7 reactions and 10 genes.
The model file names no subsystems; reactions are grouped by the subsystem or pathway that their identifiers have in BiGG, VMH, KEGG or MetaCyc, so a group may be only a fragment of its pathway.

- L-Alanine ⇌ D-Alanine in the cytosol. Alanine racemase (EC 5.1.1.1), encoded by WP_041307653.1.
- D-Alanine + Flavin adenine dinucleotide oxidized + H2O → Flavin adenine dinucleotide reduced + Ammonium + Pyruvate in the cytosol. D-Amino acid dehydrogenase (EC 1.4.99.1), encoded by WP_011781927.1.
- 2-Oxoglutarate + L-Alanine ⇌ L-Glutamate + Pyruvate in the cytosol. L-alanine transaminase (EC 2.6.1.2), encoded by WP_011781680.1.
- 2-Oxoglutarate + L-Aspartate ⇌ L-Glutamate + Oxaloacetate in the cytosol. Aspartate transaminase (EC 2.6.1.1), encoded by WP_011777894.1 or WP_011782431.1 or WP_041306183.1.
- L-Asparagine + H2O → L-Aspartate + Ammonium in the cytosol. L-asparaginase (EC 3.5.1.38), encoded by WP_011779987.1.
- L-Aspartate + ATP + L-Glutamine + H2O → AMP + L-Asparagine + L-Glutamate + H+ + Diphosphate in the cytosol. Asparagine synthase (glutamine-hydrolysing) (EC 6.3.5.4), encoded by WP_011779502.1 or WP_036374485.1.
- L-Aspartate + H2O + O2 → Hydrogen peroxide + Ammonium + Oxaloacetate in the cytosol. L-aspartate oxidase (EC 1.4.3.2), encoded by WP_041306470.1.